EMBL GEMs Streptomyces rubidus CGMCC 4 2026: Redox Metabolism
Organism: Streptomyces rubidus CGMCC 4 2026
6 reactions and 7 genes.
The model file names no subsystems; reactions are grouped by the subsystem or pathway that their identifiers have in BiGG, VMH, KEGG or MetaCyc, so a group may be only a fragment of its pathway.

reaction | equation | compartment | EC | gene rule | PMID
BMNMSHS | Mycothiol (reduced) + Bimane → 2 H+ + Bimane conjugated mycothiol (mtb) | cytosol | - | - | -
CIGAMS: Cys-1D-myo-inositol 2-deoxy-D-glucopyranoside synthase | ATP + L-Cysteine + 1D-myo-inositol 2-deoxy-D-glucopyranoside → AMP + 2 H+ + Diphosphate + Cys-1D-myo-inositol 2-deoxy-D-glucopyranoside | cytosol | - | WP_075017878.1 | -
MYCTR | NADP+ + 2 Mycothiol (reduced) ⇌ H+ + NADPH + Mycothiol (oxidized - dimer) | cytosol | - | WP_069463505.1 | -
MYCTR2 | Oxidized glutathione + 2 Mycothiol (reduced) ⇌ 2 Reduced glutathione + Mycothiol (oxidized - dimer) | cytosol | - | WP_069463505.1 | -
PRDX: Peroxidase (multiple substrates) | Hydrogen peroxide + Methanol → Formaldehyde + 2 H2O | cytosol | 1.11.1.7 | WP_069466757.1 | -
ALDD1: Aldehyde dehydrogenase  formaldehyde  NAD | Formaldehyde + H2O + NAD+ → Formate + 2 H+ + NADH | cytosol | 1.2.1.46 | WP_069461656.1 or WP_069467401.1 or WP_075016761.1 or WP_075017326.1 | -